MetaCyc:urea cycle in Arabidopsis thaliana
Subsystem of Model Exported from COBRA Toolbox (emilpaulitz/PCM), a genome-scale metabolic model of Arabidopsis thaliana. It holds 5 reactions and 11 genes.

- 2 Adenosine 5-triphosphate + Ammonia + Bicarbonate => 2 Adenosine 5-diphosphate + Orthophosphate + 2 H+, proton + Carbamoyl phosphate in the chloroplast. rxn07456 (EC 6.3.5.5), encoded by LOC103696155 or LOC103706983 or lcl_NC_052395.1_prot_XP_008775915.2_216 or lcl_NC_052402.1_prot_XP_008807006.2_359 or lcl_NC_052402.1_prot_XP_008807012.2_360 or lcl_NC_052402.1_prot_XP_008807031.2_361 or lcl_NC_052402.1_prot_XP_038987168.1_362 or lcl_NC_052402.1_prot_XP_038987169.1_363. Rhea 18029, 18030; KEGG R07641; MetaNetX MNXR96486.
- N-(L-Arginino)succinate <=> L-Arginine + 2 H+, proton + Fumarate in the chloroplast. 2-(Nomega-L-arginino)succinate arginine-lyase (fumarate-forming) (EC 4.3.2.1), no gene assigned. Rhea 24020, 24021; KEGG R01086; MetaNetX MNXR138059.
- H2O, water + L-Arginine <=> L-Ornithine + Urea in the chloroplast. L-arginine amidinohydrolase (EC 3.5.3.1), encoded by ARGAH2. Rhea 20569, 20570; KEGG R00551; MetaNetX MNXR95945. Imported from aragem model, gpr from Uniprot
- L-Ornithine + Carbamoyl phosphate <=> Orthophosphate + L-Citrulline in the chloroplast. Carbamoyl-phosphate:L-ornithine carbamoyltransferase (EC 2.1.3.3), encoded by LOC103699579. Rhea 19513, 19514; KEGG R01398; MetaNetX MNXR102137.
- Adenosine 5-triphosphate + Aspartate + L-Citrulline => Diphosphate, Pyrophosphate + Adenosine 5-monophosphate + N-(L-Arginino)succinate in the chloroplast. L-Citrulline:L-aspartate ligase (AMP-forming) (EC 6.3.4.5), encoded by LOC103702929. Rhea 10932, 10933; KEGG R01954; MetaNetX MNXR138060.

Genes: LOC103699579, LOC103702929, LOC103696155, LOC103706983, lcl_NC_052395.1_prot_XP_008775915.2_216, lcl_NC_052402.1_prot_XP_008807006.2_359, lcl_NC_052402.1_prot_XP_008807012.2_360, lcl_NC_052402.1_prot_XP_008807031.2_361, lcl_NC_052402.1_prot_XP_038987168.1_362, lcl_NC_052402.1_prot_XP_038987169.1_363, ARGAH2